# Metabolic pathways - Nocardia terpenica (part 3 of 11)
KEGG pathway ntp01100
Organism: Nocardia terpenica (Prokaryotes > Bacteria > Actinomycetota > Nocardia)
Projected from a reference pathway through KEGG orthologs, so not all of it need apply to this organism.

## Type II polyketide backbone biosynthesis, acyl-CoA + malonyl-CoA => polyketide (module M00778, complete in this genome)
4. 7,9,12-Octaketide intermediate 2 <=> 7,9,12-Octaketide intermediate 3. 7,9,12-Octaketide intermediate 2 <=> 7,9,12-Octaketide intermediate 3 + 2 H2O (R09265, EC 4.2.1.-). Catalysed by aromatase: CRH09_08655, CRH09_08685.
5. 7,9,12-Octaketide intermediate 3 <=> Octaketide bicyclic intermediate. 7,9,12-Octaketide intermediate 3 <=> Octaketide bicyclic intermediate + H2O (R09305, EC 4.-.-.-). Catalysed by cyclase: CRH09_08690, CRH09_21580.
6. From the substrate of step 1: Malonamoyl-[acyl-carrier protein] + Malonyl-CoA <=> 18-Carbamoyl-3,5,7,9,11,13,15,17-octaoxooctadecanoyl-[acp]. Malonamoyl-[acyl-carrier protein] + 8 Malonyl-CoA <=> 18-Carbamoyl-3,5,7,9,11,13,15,17-octaoxooctadecanoyl-[acp] + 8 CO2 + 8 CoA (R11516, EC 2.3.1.260). Catalysed by minimal PKS ketosynthase (KS/KS alpha): CRH09_08670; minimal PKS chain-length factor (CLF/KS beta): CRH09_08675; minimal PKS acyl carrier protein: CRH09_08680.
7. 18-Carbamoyl-3,5,7,9,11,13,15,17-octaoxooctadecanoyl-[acp] <=> C-9 Reduced nonaketamide. 18-Carbamoyl-3,5,7,9,11,13,15,17-octaoxooctadecanoyl-[acp] + NADPH + H+ <=> C-9 Reduced nonaketamide + NADP+ (R06642, EC 1.1.1.-). Catalysed by ketoreductase: CRH09_08635.
8. C-9 Reduced nonaketamide <=> Nonaketamide monocyclic intermediate. Reaction R09187. No gene is listed for this step.
9. Nonaketamide monocyclic intermediate <=> Nonaketamide tricyclic intermediate. Reaction R09188. No gene is listed for this step.
10. From the substrate of step 6: Malonyl-CoA <=> 3,5,7,9,11,13,15,17,19-Nonaoxo-eicosanoyl-[acp]. 10 Malonyl-CoA + Acyl-carrier protein <=> 3,5,7,9,11,13,15,17,19-Nonaoxo-eicosanoyl-[acp] + 10 CO2 + 10 CoA (R06643, EC 2.3.1.235, 2.3.1.-). Catalysed by minimal PKS ketosynthase (KS/KS alpha): CRH09_08670; minimal PKS chain-length factor (CLF/KS beta): CRH09_08675; minimal PKS acyl carrier protein: CRH09_08680.
11. 3,5,7,9,11,13,15,17,19-Nonaoxo-eicosanoyl-[acp] <=> 7,9,12-Decaketide intermediate 1. Reaction R09260. No gene is listed for this step.
12. 7,9,12-Decaketide intermediate 1 <=> 7,9,12-Decaketide intermediate 2. 7,9,12-Decaketide intermediate 1 + NADPH + H+ <=> 7,9,12-Decaketide intermediate 2 + NADP+ (R09263, EC 1.1.1.-). Catalysed by ketoreductase: CRH09_08635.
13. 7,9,12-Decaketide intermediate 2 <=> 7,9,12-Decaketide intermediate 3. Reaction R09266. No gene is listed for this step.
14. 7,9,12-Decaketide intermediate 3 <=> Deoxynogalonate. Reaction R09325. No gene is listed for this step.
15. From the product of step 10: 3,5,7,9,11,13,15,17,19-Nonaoxo-eicosanoyl-[acp] <=> 7,12-Decaketide intermediate 1. Reaction R09268. No gene is listed for this step.
16. 7,12-Decaketide intermediate 1 <=> Decaketide tricyclic intermediate. Reaction R09350. No gene is listed for this step.
17. From the product of step 10: 3,5,7,9,11,13,15,17,19-Nonaoxo-eicosanoyl-[acp] <=> 9,14-Decaketide intermediate 1. Reaction R09269. No gene is listed for this step.

## Heme biosynthesis, bacteria, glutamyl-tRNA => coproporphyrin III => heme (module M00926, complete in this genome)
1. L-Glutamyl-tRNA(Glu) <=> (S)-4-Amino-5-oxopentanoate. Reaction R04109 (CRH09_36945), as in step 2 of module M00121.
2. (S)-4-Amino-5-oxopentanoate <=> 5-Aminolevulinate. Reaction R02272 (CRH09_16400, CRH09_26830, CRH09_27545, hemL), as in step 3 of module M00121.
3. 5-Aminolevulinate <=> Porphobilinogen. Reaction R00036 (CRH09_36915), as in step 4 of module M00121.
4. Porphobilinogen <=> Hydroxymethylbilane. Reaction R00084 (CRH09_36940), as in step 5 of module M00121.
5. Hydroxymethylbilane <=> Uroporphyrinogen III. Reaction R03165 (CRH09_32305, CRH09_36935), as in step 6 of module M00121.
6. Uroporphyrinogen III <=> Coproporphyrinogen III. Reaction R03197 (CRH09_24395), as in step 7 of module M00121.
7. Coproporphyrinogen III <=> Coproporphyrin III. Coproporphyrinogen III + 3 Oxygen <=> Coproporphyrin III + 3 Hydrogen peroxide (R04178, EC 1.3.3.15). Catalysed by protoporphyrinogen/coproporphyrinogen III oxidase: CRH09_24390.
8. Coproporphyrin III <=> Fe-coproporphyrin III. Fe-coproporphyrin III + 2 H+ <=> Coproporphyrin III + Fe2+ (R11329, EC 4.99.1.9). Catalysed by protoporphyrin/coproporphyrin ferrochelatase: CRH09_21605.
9. Fe-coproporphyrin III <=> Heme. Fe-coproporphyrin III + 2 Hydrogen peroxide <=> Heme + 2 CO2 + 4 H2O (R11522, EC 1.3.98.5). Catalysed by hydrogen peroxide-dependent heme synthase: CRH09_24385.

## Deoxyribonucleotide biosynthesis, ADP/GDP/CDP/UDP => dATP/dGTP/dCTP/dUTP (module M00053, complete in this genome)
1. ADP <=> dADP. dADP + Thioredoxin disulfide + H2O <=> Thioredoxin + ADP (R02017, EC 1.17.4.1). Catalysed by ribonucleoside-diphosphate reductase alpha chain: CRH09_28925; ribonucleoside-diphosphate reductase beta chain: nrdF (CRH09_28900).
2. dADP <=> dATP. ATP + dADP <=> ADP + dATP (R01137, EC 2.7.4.6). Catalysed by nucleoside-diphosphate kinase: CRH09_10085.
3. New starting compound: GDP <=> dGDP. dGDP + Thioredoxin disulfide + H2O <=> GDP + Thioredoxin (R02019, EC 1.17.4.1). Catalysed by ribonucleoside-diphosphate reductase alpha chain: CRH09_28925; ribonucleoside-diphosphate reductase beta chain: nrdF.
4. dGDP <=> dGTP. ATP + dGDP <=> ADP + dGTP (R01857, EC 2.7.4.6). Catalysed by nucleoside-diphosphate kinase: CRH09_10085.
5. New starting compound: CDP <=> dCDP. dCDP + Thioredoxin disulfide + H2O <=> Thioredoxin + CDP (R02024, EC 1.17.4.1). Catalysed by ribonucleoside-diphosphate reductase alpha chain: CRH09_28925; ribonucleoside-diphosphate reductase beta chain: nrdF.
6. dCDP <=> dCTP. ATP + dCDP <=> ADP + dCTP (R02326, EC 2.7.4.6). Catalysed by nucleoside-diphosphate kinase: CRH09_10085.
7. New starting compound: UDP <=> dUDP. dUDP + Thioredoxin disulfide + H2O <=> Thioredoxin + UDP (R02018, EC 1.17.4.1). Catalysed by ribonucleoside-diphosphate reductase alpha chain: CRH09_28925; ribonucleoside-diphosphate reductase beta chain: nrdF.
8. dUDP <=> dUTP. ATP + dUDP <=> ADP + dUTP (R02331, EC 2.7.4.6). Catalysed by nucleoside-diphosphate kinase: CRH09_10085.

## Siroheme biosynthesis, glutamyl-tRNA => siroheme (module M00846, complete in this genome)
1. L-Glutamyl-tRNA(Glu) <=> (S)-4-Amino-5-oxopentanoate. Reaction R04109 (CRH09_36945), as in step 2 of module M00121.
2. (S)-4-Amino-5-oxopentanoate <=> 5-Aminolevulinate. Reaction R02272 (CRH09_16400, CRH09_26830, CRH09_27545, hemL), as in step 3 of module M00121.
3. 5-Aminolevulinate <=> Porphobilinogen. Reaction R00036 (CRH09_36915), as in step 4 of module M00121.
4. Porphobilinogen <=> Hydroxymethylbilane. Reaction R00084 (CRH09_36940), as in step 5 of module M00121.
5. Hydroxymethylbilane <=> Uroporphyrinogen III. Reaction R03165 (CRH09_32305, CRH09_36935), as in step 6 of module M00121.
6. Uroporphyrinogen III <=> Precorrin 2. 2 S-Adenosyl-L-methionine + Uroporphyrinogen III <=> 2 S-Adenosyl-L-homocysteine + Precorrin 2 (R03194, EC 2.1.1.107). Catalysed by uroporphyrin-III C-methyltransferase / precorrin-2 dehydrogenase / sirohydrochlorin ferrochelatase: cobA (CRH09_26155); uroporphyrinogen III methyltransferase / synthase: CRH09_36935.
7. Precorrin 2 <=> Sirohydrochlorin. Precorrin 2 + NAD+ <=> Sirohydrochlorin + NADH + H+ (R03947, EC 1.3.1.76). Catalysed by uroporphyrin-III C-methyltransferase / precorrin-2 dehydrogenase / sirohydrochlorin ferrochelatase: cobA.
8. Sirohydrochlorin <=> Siroheme. Siroheme + 2 H+ <=> Fe2+ + Sirohydrochlorin (R02864, EC 4.99.1.4). Catalysed by uroporphyrin-III C-methyltransferase / precorrin-2 dehydrogenase / sirohydrochlorin ferrochelatase: cobA.

## Methylcitrate cycle (module M00982, complete in this genome)
1. Oxaloacetate + Propanoyl-CoA <=> 2-Methylcitrate. 2-Methylcitrate + CoA <=> Propanoyl-CoA + Oxaloacetate + H2O (R00931, EC 2.3.3.5). Catalysed by 2-methylcitrate synthase: CRH09_34530.
2. 2-Methylcitrate <=> 2-Methyl-trans-aconitate. Reaction R11263. No gene is listed for this step.
3. 2-Methyl-trans-aconitate <=> (Z)-But-2-ene-1,2,3-tricarboxylate. Reaction R11264. No gene is listed for this step.
* Alternative to steps 2-3: 2-Methylcitrate <=> (Z)-But-2-ene-1,2,3-tricarboxylate. 2-Methylcitrate <=> (Z)-But-2-ene-1,2,3-tricarboxylate + H2O (R04424, EC 4.2.1.79). Catalysed by 2-methylcitrate dehydratase: CRH09_34520.
4. (Z)-But-2-ene-1,2,3-tricarboxylate <=> (2S,3R)-3-Hydroxybutane-1,2,3-tricarboxylate. (2S,3R)-3-Hydroxybutane-1,2,3-tricarboxylate <=> (Z)-But-2-ene-1,2,3-tricarboxylate + H2O (R04425, EC 4.2.1.99). Catalysed by aconitate hydratase A / 2-methylisocitrate dehydratase: acnA.
5. (2S,3R)-3-Hydroxybutane-1,2,3-tricarboxylate <=> Succinate. (2S,3R)-3-Hydroxybutane-1,2,3-tricarboxylate <=> Pyruvate + Succinate (R00409, EC 4.1.3.30). Catalysed by isocitrate/methylisocitrate lyase: CRH09_37250; methylisocitrate lyase: prpB (CRH09_34525).
6. Succinate <=> Fumarate. Reaction R02164 (CRH09_06330, CRH09_39060, CRH09_06325, CRH09_39065, sdhC, CRH09_06335), as in step 8 of module M00009.
7. Fumarate <=> (S)-Malate. Reaction R01082 (CRH09_16970, aspA), as in step 9 of module M00009.
8. (S)-Malate <=> Oxaloacetate. Reaction R00342 (CRH09_22675), as in step 10 of module M00009. Alternatively: Reaction R00361 (CRH09_26220), as in step 10 of module M00009.

## UDP-MurNAc biosynthesis, Fru-6P => UDP-MurNAc (module M00995, complete in this genome)
1. D-Fructose 6-phosphate <=> D-Glucosamine 6-phosphate. L-Glutamine + D-Fructose 6-phosphate <=> L-Glutamate + D-Glucosamine 6-phosphate (R00768, EC 2.6.1.16). Catalysed by glutamine---fructose-6-phosphate transaminase (isomerizing): glmS (CRH09_05865), CRH09_14220.
2. D-Glucosamine 6-phosphate <=> alpha-D-Glucosamine 1-phosphate. alpha-D-Glucosamine 1-phosphate <=> D-Glucosamine 6-phosphate (R02060, EC 5.4.2.10). Catalysed by phosphoglucosamine mutase: CRH09_05810.
3. alpha-D-Glucosamine 1-phosphate <=> N-Acetyl-alpha-D-glucosamine 1-phosphate. Acetyl-CoA + alpha-D-Glucosamine 1-phosphate <=> CoA + N-Acetyl-alpha-D-glucosamine 1-phosphate (R05332, EC 2.3.1.157). Catalysed by bifunctional UDP-N-acetylglucosamine pyrophosphorylase / glucosamine-1-phosphate N-acetyltransferase: glmU (CRH09_34675).
4. N-Acetyl-alpha-D-glucosamine 1-phosphate <=> UDP-N-acetyl-alpha-D-glucosamine. UTP + N-Acetyl-alpha-D-glucosamine 1-phosphate <=> Diphosphate + UDP-N-acetyl-alpha-D-glucosamine (R00416, EC 2.7.7.23). Catalysed by bifunctional UDP-N-acetylglucosamine pyrophosphorylase / glucosamine-1-phosphate N-acetyltransferase: glmU.
5. UDP-N-acetyl-alpha-D-glucosamine <=> UDP-N-acetyl-3-(1-carboxyvinyl)-D-glucosamine. Phosphoenolpyruvate + UDP-N-acetyl-alpha-D-glucosamine <=> UDP-N-acetyl-3-(1-carboxyvinyl)-D-glucosamine + Orthophosphate (R00660, EC 2.5.1.7). Catalysed by UDP-N-acetylglucosamine 1-carboxyvinyltransferase: murA (CRH09_07135).
6. UDP-N-acetyl-3-(1-carboxyvinyl)-D-glucosamine <=> UDP-N-acetylmuramate. UDP-N-acetylmuramate + NAD+ <=> UDP-N-acetyl-3-(1-carboxyvinyl)-D-glucosamine + NADH + H+ (R03191, EC 1.3.1.98). Catalysed by UDP-N-acetylmuramate dehydrogenase: CRH09_37075. Alternatively: UDP-N-acetylmuramate + NADP+ <=> UDP-N-acetyl-3-(1-carboxyvinyl)-D-glucosamine + NADPH + H+ (R03192, EC 1.3.1.98). Catalysed by UDP-N-acetylmuramate dehydrogenase: CRH09_37075.

## Glyoxylate cycle (module M00012, complete in this genome)
1. Acetyl-CoA + Oxaloacetate <=> Citrate. Reaction R00351 (CRH09_04185, CRH09_04195, CRH09_18720, CRH09_18725, CRH09_34530), as in step 1 of module M00009.
2. Citrate <=> cis-Aconitate. Reaction R01325 (acnA), as in step 2 of module M00009.
3. cis-Aconitate <=> Isocitrate. Reaction R01900 (acnA), as in step 2 of module M00009.
4. Isocitrate <=> Glyoxylate. Isocitrate <=> Succinate + Glyoxylate (R00479, EC 4.1.3.1). Catalysed by isocitrate/methylisocitrate lyase: CRH09_37250.
5. Acetyl-CoA + Glyoxylate <=> (S)-Malate. (S)-Malate + CoA <=> Acetyl-CoA + H2O + Glyoxylate (R00472, EC 2.3.3.9). Catalysed by malate synthase: CRH09_16630.
6. (S)-Malate <=> Oxaloacetate. Reaction R00342 (CRH09_22675), as in step 10 of module M00009.

## NAD biosynthesis, aspartate => quinolinate => NAD (module M00115, complete in this genome)
1. L-Aspartate <=> Iminoaspartate. L-Aspartate + Oxygen <=> Iminoaspartate + Hydrogen peroxide (R00481, EC 1.4.3.16). Catalysed by L-aspartate oxidase: CRH09_13105.
2. Iminoaspartate <=> Quinolinate. Quinolinate + 2 H2O + Orthophosphate <=> Iminoaspartate + Glycerone phosphate (R04292, EC 2.5.1.72). Catalysed by quinolinate synthase: CRH09_13100.
3. Quinolinate <=> Nicotinate D-ribonucleotide. Nicotinate D-ribonucleotide + Diphosphate + CO2 <=> Quinolinate + 5-Phospho-alpha-D-ribose 1-diphosphate (R03348, EC 2.4.2.19). Catalysed by nicotinate-nucleotide pyrophosphorylase (carboxylating): CRH09_13110.
4. Nicotinate D-ribonucleotide <=> Deamino-NAD+. ATP + Nicotinate D-ribonucleotide <=> Diphosphate + Deamino-NAD+ (R03005, EC 2.7.7.18). Catalysed by nicotinate-nucleotide adenylyltransferase: CRH09_10505.
5. Deamino-NAD+ <=> NAD+. ATP + Deamino-NAD+ + Ammonia <=> AMP + Diphosphate + NAD+ (R00189, EC 6.3.1.5). Catalysed by NAD+ synthase: CRH09_28955. Alternatively: ATP + Deamino-NAD+ + L-Glutamine + H2O <=> AMP + Diphosphate + NAD+ + L-Glutamate (R00257, EC 6.3.5.1). Catalysed by NAD+ synthase (glutamine-hydrolysing): CRH09_22360.

## Threonine biosynthesis, aspartate => homoserine => threonine (module M00018, complete in this genome)
1. L-Aspartate <=> 4-Phospho-L-aspartate. Reaction R00480 (CRH09_02345), as in step 1 of module M00016.
2. 4-Phospho-L-aspartate <=> L-Aspartate 4-semialdehyde. Reaction R02291 (CRH09_02350), as in step 2 of module M00016.
3. L-Aspartate 4-semialdehyde <=> L-Homoserine. L-Homoserine + NAD+ <=> L-Aspartate 4-semialdehyde + NADH + H+ (R01773, EC 1.1.1.3). Catalysed by homoserine dehydrogenase: CRH09_07015. Alternatively: L-Homoserine + NADP+ <=> L-Aspartate 4-semialdehyde + NADPH + H+ (R01775, EC 1.1.1.3). Catalysed by homoserine dehydrogenase: CRH09_07015.
4. L-Homoserine <=> O-Phospho-L-homoserine. ATP + L-Homoserine <=> ADP + O-Phospho-L-homoserine (R01771, EC 2.7.1.39). Catalysed by homoserine kinase: CRH09_07025.
5. O-Phospho-L-homoserine <=> L-Threonine. O-Phospho-L-homoserine + H2O <=> L-Threonine + Orthophosphate (R01466, EC 4.2.3.1). Catalysed by threonine synthase: CRH09_07020, CRH09_10690.

## Lycopene biosynthesis, geranylgeranyl-PP => lycopene (module M00097, complete in this genome)
1. Geranylgeranyl diphosphate <=> Prephytoene diphosphate. 2 Geranylgeranyl diphosphate <=> Diphosphate + Prephytoene diphosphate (R02065, EC 2.5.1.32). Catalysed by 15-cis-phytoene synthase: CRH09_12565, hpnD (CRH09_23890).
2. Prephytoene diphosphate <=> 15-cis-Phytoene. Prephytoene diphosphate <=> Diphosphate + 15-cis-Phytoene (R04218, EC 2.5.1.32). Catalysed by 15-cis-phytoene synthase: CRH09_12565, hpnD.
3. 15-cis-Phytoene <=> 15,9'-dicis-Phytofluene. Reaction R09653. No gene is listed for this step.
4. 15,9'-dicis-Phytofluene <=> 9,15,9'-tricis-zeta-Carotene. Reaction R09654. No gene is listed for this step.
5. 9,15,9'-tricis-zeta-Carotene <=> 9,9'-dicis-zeta-Carotene. Reaction R09655. No gene is listed for this step.
6. 9,9'-dicis-zeta-Carotene <=> 7,9,9'-tricis-Neurosporene. Reaction R09656. No gene is listed for this step.
7. 7,9,9'-tricis-Neurosporene <=> 7,9,7',9'-tetracis-Lycopene. Reaction R09658. No gene is listed for this step.
8. 7,9,7',9'-tetracis-Lycopene <=> Lycopene. Reaction R07512. No gene is listed for this step.
9. From the product of step 2: 15-cis-Phytoene <=> all-trans-Phytofluene. 15-cis-Phytoene + Acceptor <=> all-trans-Phytofluene + Reduced acceptor (R09692, EC 1.3.99.28, 1.3.99.29, 1.3.99.31). Catalysed by phytoene desaturase: CRH09_12575.
10. all-trans-Phytofluene <=> all-trans-zeta-Carotene. all-trans-Phytofluene + Acceptor <=> all-trans-zeta-Carotene + Reduced acceptor (R04787, EC 1.3.99.28, 1.3.99.29, 1.3.99.31). Catalysed by phytoene desaturase: CRH09_12575.
11. all-trans-zeta-Carotene <=> all-trans-Neurosporene. all-trans-zeta-Carotene + Reduced acceptor + Oxygen <=> all-trans-Neurosporene + 2 H2O + Acceptor (R04798, EC 1.3.99.26, 1.3.99.28, 1.3.99.31). Catalysed by phytoene desaturase: CRH09_12575.
12. all-trans-Neurosporene <=> Lycopene. all-trans-Neurosporene + Reduced acceptor + Oxygen <=> Lycopene + Acceptor + 2 H2O (R04800, EC 1.3.99.26, 1.3.99.31). Catalysed by phytoene desaturase: CRH09_12575.

## Purine degradation, xanthine => urea (module M00546, complete in this genome)
1. Xanthine <=> Urate. Xanthine + NAD+ + H2O <=> Urate + NADH + H+ (R02103, EC 1.17.1.4). Catalysed by xanthine dehydrogenase YagR molybdenum-binding subunit: CRH09_25960; xanthine dehydrogenase YagS FAD-binding subunit: CRH09_25955; xanthine dehydrogenase YagT iron-sulfur-binding subunit: CRH09_25950.
2. Urate <=> 5-Hydroxyisourate. Urate + Oxygen + H2O <=> 5-Hydroxyisourate + Hydrogen peroxide (R02106, EC 1.7.3.3). Catalysed by urate oxidase: pucL (CRH09_09400), pucL (CRH09_28995).
3. 5-Hydroxyisourate <=> 5-Hydroxy-2-oxo-4-ureido-2,5-dihydro-1H-imidazole-5-carboxylate. 5-Hydroxyisourate + H2O <=> 5-Hydroxy-2-oxo-4-ureido-2,5-dihydro-1H-imidazole-5-carboxylate (R06601, EC 3.5.2.17). Catalysed by 5-hydroxyisourate hydrolase: uraH (CRH09_09395), uraH (CRH09_37270).
4. 5-Hydroxy-2-oxo-4-ureido-2,5-dihydro-1H-imidazole-5-carboxylate <=> (S)-Allantoin. 5-Hydroxy-2-oxo-4-ureido-2,5-dihydro-1H-imidazole-5-carboxylate <=> (S)-Allantoin + CO2 (R06604, EC 4.1.1.97). Catalysed by 2-oxo-4-hydroxy-4-carboxy-5-ureidoimidazoline decarboxylase: CRH09_02790, uraD (CRH09_09390), uraD (CRH09_37275).
5. (S)-Allantoin <=> Allantoate. (S)-Allantoin + H2O <=> Allantoate (R02425, EC 3.5.2.5). Catalysed by allantoinase: CRH09_25445.
6. Allantoate <=> Urea. Allantoate + H2O <=> (S)-Ureidoglycolate + Urea (R02422, EC 3.5.3.4). Catalysed by allantoicase: alc (CRH09_09365), CRH09_25440.

## Pyrimidine deoxyribonucleotide biosynthesis, UDP => dTTP (module M00938, complete in this genome)
1. UDP <=> dUDP. Reaction R02018 (CRH09_28925, nrdF), as in step 7 of module M00053.
2. dUDP <=> dUTP. Reaction R02331 (CRH09_10085), as in step 8 of module M00053.
3. dUTP <=> dUMP. dUTP + H2O <=> dUMP + Diphosphate (R02100, EC 3.6.1.23). Catalysed by dUTP diphosphatase: CRH09_24490.
4. dUMP <=> dTMP. dUMP + 5,10-Methylenetetrahydrofolate <=> Dihydrofolate + dTMP (R02101, EC 2.1.1.45). Catalysed by thymidylate synthase: CRH09_35715.
5. dTMP <=> dTDP. ATP + dTMP <=> ADP + dTDP (R02094, EC 2.7.4.9). Catalysed by dTMP kinase: CRH09_31565, CRH09_32580.
6. dTDP <=> dTTP. ATP + dTDP <=> ADP + dTTP (R02093, EC 2.7.4.6). Catalysed by nucleoside-diphosphate kinase: CRH09_10085.

## Adenine ribonucleotide degradation, AMP => Urate (module M00958, complete in this genome)
1. AMP <=> IMP. Reaction R00181. No gene is listed for this step.
2. IMP <=> Inosine. IMP + H2O <=> Inosine + Orthophosphate (R01126, EC 3.1.3.5). Catalysed by 5'-nucleotidase: CRH09_16345; 5'-nucleotidase: CRH09_37795.
3. From the substrate of step 1: AMP <=> Adenosine. AMP + H2O <=> Adenosine + Orthophosphate (R00183, EC 3.1.3.5). Catalysed by 5'-nucleotidase: CRH09_16345; 5'-nucleotidase: CRH09_37795.
4. Adenosine <=> Inosine. Adenosine + H2O <=> Inosine + Ammonia (R01560, EC 3.5.4.4). Catalysed by adenosine deaminase: CRH09_06355; purine-nucleoside/S-methyl-5'-thioadenosine phosphorylase / adenosine deaminase: CRH09_12695.
5. Inosine <=> Hypoxanthine. Inosine + Orthophosphate <=> Hypoxanthine + alpha-D-Ribose 1-phosphate (R01863, EC 2.4.2.1). Catalysed by purine-nucleoside phosphorylase: CRH09_06395; purine-nucleoside/S-methyl-5'-thioadenosine phosphorylase / adenosine deaminase: CRH09_12695.
6. Hypoxanthine <=> Xanthine. Hypoxanthine + NAD+ + H2O <=> Xanthine + NADH + H+ (R01768, EC 1.17.1.4). Catalysed by xanthine dehydrogenase YagR molybdenum-binding subunit: CRH09_25960; xanthine dehydrogenase YagS FAD-binding subunit: CRH09_25955; xanthine dehydrogenase YagT iron-sulfur-binding subunit: CRH09_25950.
7. Xanthine <=> Urate. Reaction R02103 (CRH09_25960, CRH09_25955, CRH09_25950), as in step 1 of module M00546.

## Ornithine-ammonia cycle (module M00978, complete in this genome)
1. Ammonia <=> L-Glutamine. ATP + L-Glutamate + Ammonia <=> ADP + Orthophosphate + L-Glutamine (R00253, EC 6.3.1.2). Catalysed by glutamine synthetase: CRH09_12160, glnA (CRH09_12255), glnA (CRH09_17265), CRH09_20405.
2. L-Glutamine <=> Carbamoyl phosphate. 2 ATP + L-Glutamine + HCO3- + H2O <=> 2 ADP + Orthophosphate + L-Glutamate + Carbamoyl phosphate (R00575, EC 6.3.5.5). Catalysed by carbamoyl-phosphate synthase large subunit: CRH09_20435, carB (CRH09_22470); carbamoyl-phosphate synthase small subunit: CRH09_22475.
3. Carbamoyl phosphate <=> L-Citrulline. Carbamoyl phosphate + L-Ornithine <=> Orthophosphate + L-Citrulline (R01398, EC 2.1.3.3). Catalysed by ornithine carbamoyltransferase: argF (CRH09_13635), CRH09_29930.
4. L-Citrulline <=> N-(L-Arginino)succinate. ATP + L-Citrulline + L-Aspartate <=> AMP + Diphosphate + N-(L-Arginino)succinate (R01954, EC 6.3.4.5). Catalysed by argininosuccinate synthase: CRH09_13745.
5. N-(L-Arginino)succinate <=> L-Arginine. N-(L-Arginino)succinate <=> Fumarate + L-Arginine (R01086, EC 4.3.2.1). Catalysed by argininosuccinate lyase: argH (CRH09_13755).
6. L-Arginine <=> CO2 + Ammonia. L-Arginine + 2 H2O <=> L-Ornithine + CO2 + 2 Ammonia (R13308, EC 3.5.3.27). Catalysed by arginine dihydrolase: CRH09_17440, CRH09_29790.

## Ornithine biosynthesis, glutamate => ornithine (module M00028, complete in this genome)
1. L-Glutamate <=> N-Acetyl-L-glutamate. Acetyl-CoA + L-Glutamate <=> CoA + N-Acetyl-L-glutamate (R00259, EC 2.3.1.1). Catalysed by amino-acid N-acetyltransferase: CRH09_25345; glutamate N-acetyltransferase / amino-acid N-acetyltransferase: CRH09_13620; N-acetylglutamate synthase: CRH09_37605.
2. N-Acetyl-L-glutamate <=> N-Acetyl-L-glutamate 5-phosphate. ATP + N-Acetyl-L-glutamate <=> ADP + N-Acetyl-L-glutamate 5-phosphate (R02649, EC 2.7.2.8). Catalysed by acetylglutamate kinase: argB (CRH09_13625).
3. N-Acetyl-L-glutamate 5-phosphate <=> N-Acetyl-L-glutamate 5-semialdehyde. N-Acetyl-L-glutamate 5-semialdehyde + Orthophosphate + NADP+ <=> N-Acetyl-L-glutamate 5-phosphate + NADPH + H+ (R03443, EC 1.2.1.38). Catalysed by N-acetyl-gamma-glutamyl-phosphate reductase: CRH09_13615.
4. N-Acetyl-L-glutamate 5-semialdehyde <=> N-Acetylornithine. N-Acetylornithine + 2-Oxoglutarate <=> N-Acetyl-L-glutamate 5-semialdehyde + L-Glutamate (R02283, EC 2.6.1.11). Catalysed by acetylornithine/N-succinyldiaminopimelate aminotransferase: CRH09_13630.
5. N-Acetylornithine <=> L-Ornithine. N-Acetylornithine + L-Glutamate <=> L-Ornithine + N-Acetyl-L-glutamate (R02282, EC 2.3.1.35). Catalysed by glutamate N-acetyltransferase / amino-acid N-acetyltransferase: CRH09_13620.

## Guanine ribonucleotide biosynthesis, IMP => GDP,GTP (module M00050, complete in this genome)
1. IMP <=> Xanthosine 5'-phosphate. IMP + NAD+ + H2O <=> Xanthosine 5'-phosphate + NADH + H+ (R01130, EC 1.1.1.205). Catalysed by IMP dehydrogenase: CRH09_05975, CRH09_05980.
2. Xanthosine 5'-phosphate <=> GMP. ATP + Xanthosine 5'-phosphate + Ammonia <=> AMP + Diphosphate + GMP (R01230, EC 6.3.5.2). Catalysed by GMP synthase (glutamine-hydrolysing): CRH09_05990. Alternatively: ATP + Xanthosine 5'-phosphate + L-Glutamine + H2O <=> AMP + Diphosphate + GMP + L-Glutamate (R01231, EC 6.3.5.2). Catalysed by GMP synthase (glutamine-hydrolysing): CRH09_05990.
3. GMP <=> GDP. ATP + GMP <=> ADP + GDP (R00332, EC 2.7.4.8). Catalysed by guanylate kinase: CRH09_22450, CRH09_27535.
4. GDP <=> GTP. ATP + GDP <=> ADP + GTP (R00330, EC 2.7.4.6). Catalysed by nucleoside-diphosphate kinase: CRH09_10085.

## Pyrimidine ribonucleotide biosynthesis, UMP => UDP/UTP,CDP/CTP (module M00052, complete in this genome)
1. UMP <=> UDP. ATP + UMP <=> ADP + UDP (R00158, EC 2.7.4.22). Catalysed by uridylate kinase: CRH09_27845.
2. UDP <=> UTP. ATP + UDP <=> ADP + UTP (R00156, EC 2.7.4.6). Catalysed by nucleoside-diphosphate kinase: CRH09_10085.
3. UTP <=> CTP. ATP + UTP + Ammonia <=> ADP + Orthophosphate + CTP (R00571, EC 6.3.4.2). Catalysed by CTP synthase: CRH09_13965. Alternatively: ATP + UTP + L-Glutamine + H2O <=> ADP + Orthophosphate + CTP + L-Glutamate (R00573, EC 6.3.4.2). Catalysed by CTP synthase: CRH09_13965.
4. CTP <=> CDP. ATP + CDP <=> ADP + CTP (R00570, EC 2.7.4.6). Catalysed by nucleoside-diphosphate kinase: CRH09_10085.

## Ectoine biosynthesis, aspartate => ectoine (module M00033, complete in this genome)
1. L-Aspartate <=> 4-Phospho-L-aspartate. Reaction R00480 (CRH09_02345), as in step 1 of module M00016.
2. 4-Phospho-L-aspartate <=> L-Aspartate 4-semialdehyde. Reaction R02291 (CRH09_02350), as in step 2 of module M00016.
3. L-Aspartate 4-semialdehyde <=> L-2,4-Diaminobutanoate. L-Glutamate + L-Aspartate 4-semialdehyde <=> 2-Oxoglutarate + L-2,4-Diaminobutanoate (R06977, EC 2.6.1.76). Catalysed by diaminobutyrate-2-oxoglutarate transaminase: ectB (CRH09_08820), CRH09_14440, ectB (CRH09_28090).
4. L-2,4-Diaminobutanoate <=> N(gamma)-Acetyldiaminobutyrate. L-2,4-Diaminobutanoate + Acetyl-CoA <=> N(gamma)-Acetyldiaminobutyrate + CoA (R06978, EC 2.3.1.178). Catalysed by L-2,4-diaminobutyric acid acetyltransferase: ectA (CRH09_08815), ectA (CRH09_28095).
5. N(gamma)-Acetyldiaminobutyrate <=> Ectoine. N(gamma)-Acetyldiaminobutyrate <=> H2O + Ectoine (R06979, EC 4.2.1.108). Catalysed by L-ectoine synthase: ectC (CRH09_28085).

## Pantothenate biosynthesis, valine/L-aspartate => pantothenate (module M00119, complete in this genome)
1. L-Valine <=> 3-Methyl-2-oxobutanoic acid. Reaction R01214 (CRH09_12320), as in step 5 of module M00019.
2. 3-Methyl-2-oxobutanoic acid <=> 2-Dehydropantoate. 5,10-Methylenetetrahydrofolate + 3-Methyl-2-oxobutanoic acid + H2O <=> Tetrahydrofolate + 2-Dehydropantoate (R01226, EC 2.1.2.11). Catalysed by 3-methyl-2-oxobutanoate hydroxymethyltransferase: panB (CRH09_12150).
3. 2-Dehydropantoate <=> (R)-Pantoate. (R)-Pantoate + NADP+ <=> 2-Dehydropantoate + NADPH + H+ (R02472, EC 1.1.1.169). Catalysed by 2-dehydropantoate 2-reductase: CRH09_17360, CRH09_27755.
4. New starting compound: L-Aspartate <=> beta-Alanine. L-Aspartate <=> beta-Alanine + CO2 (R00489, EC 4.1.1.11, 4.1.1.15). Catalysed by aspartate 1-decarboxylase: CRH09_02940; glutamate decarboxylase: CRH09_03705.
5. (R)-Pantoate + beta-Alanine <=> Pantothenate. ATP + (R)-Pantoate + beta-Alanine <=> AMP + Diphosphate + Pantothenate (R02473, EC 6.3.2.1). Catalysed by pantoate--beta-alanine ligase: CRH09_02935.

## Coenzyme A biosynthesis, pantothenate => CoA (module M00120, complete in this genome)
1. Pantothenate <=> D-4'-Phosphopantothenate. ATP + Pantothenate <=> ADP + D-4'-Phosphopantothenate (R03018, EC 2.7.1.33). Catalysed by type I pantothenate kinase: CRH09_34050; type III pantothenate kinase: CRH09_02945.
2. D-4'-Phosphopantothenate <=> (R)-4'-Phosphopantothenoyl-L-cysteine. CTP + D-4'-Phosphopantothenate + L-Cysteine <=> CMP + Diphosphate + (R)-4'-Phosphopantothenoyl-L-cysteine (R04231, EC 6.3.2.5). Catalysed by phosphopantothenoylcysteine decarboxylase / phosphopantothenate---cysteine ligase: coaBC (CRH09_22440).
3. (R)-4'-Phosphopantothenoyl-L-cysteine <=> Pantetheine 4'-phosphate. (R)-4'-Phosphopantothenoyl-L-cysteine <=> Pantetheine 4'-phosphate + CO2 (R03269, EC 4.1.1.36). Catalysed by phosphopantothenoylcysteine decarboxylase / phosphopantothenate---cysteine ligase: coaBC.
4. Pantetheine 4'-phosphate <=> Dephospho-CoA. ATP + Pantetheine 4'-phosphate <=> Diphosphate + Dephospho-CoA (R03035, EC 2.7.7.3). Catalysed by pantetheine-phosphate adenylyltransferase: CRH09_28225.
5. Dephospho-CoA <=> CoA. ATP + Dephospho-CoA <=> ADP + CoA (R00130, EC 2.7.1.24). Catalysed by dephospho-CoA kinase: CRH09_13425.

## Biotin biosynthesis, pimeloyl-ACP/CoA => biotin (module M00123, complete in this genome)
1. Pimeloyl-[acyl-carrier protein] <=> 8-Amino-7-oxononanoate. Pimeloyl-[acyl-carrier protein] + L-Alanine <=> 8-Amino-7-oxononanoate + Acyl-carrier protein + CO2 (R10124, EC 2.3.1.47). Catalysed by 8-amino-7-oxononanoate synthase: CRH09_13025.
2. New starting compound: Pimeloyl-CoA <=> 8-Amino-7-oxononanoate. Pimeloyl-CoA + L-Alanine <=> 8-Amino-7-oxononanoate + CoA + CO2 (R03210, EC 2.3.1.47). Catalysed by 8-amino-7-oxononanoate synthase: CRH09_13025.
3. 8-Amino-7-oxononanoate <=> 7,8-Diaminononanoate. S-Adenosyl-L-methionine + 8-Amino-7-oxononanoate <=> S-Adenosyl-4-methylthio-2-oxobutanoate + 7,8-Diaminononanoate (R03231, EC 2.6.1.62). Catalysed by adenosylmethionine---8-amino-7-oxononanoate aminotransferase: CRH09_13015.
4. 7,8-Diaminononanoate <=> Dethiobiotin. ATP + 7,8-Diaminononanoate + CO2 <=> ADP + Orthophosphate + Dethiobiotin (R03182, EC 6.3.3.3). Catalysed by dethiobiotin synthetase: CRH09_13030.
5. Dethiobiotin <=> Biotin. Dethiobiotin + Sulfur donor + 2 S-Adenosyl-L-methionine + 2 e- + 2 H+ <=> Biotin + 2 L-Methionine + 2 5'-Deoxyadenosine (R01078, EC 2.8.1.6). Catalysed by biotin synthase: CRH09_13065, CRH09_33985.

## Assimilatory sulfate reduction, sulfate => H2S (module M00176, complete in this genome)
1. Sulfate <=> Adenylyl sulfate. ATP + Sulfate <=> Diphosphate + Adenylyl sulfate (R00529, EC 2.7.7.4). Catalysed by bifunctional enzyme CysN/CysC: cysC (CRH09_12420); sulfate adenylyltransferase subunit 1: CRH09_10750; sulfate adenylyltransferase subunit 2: CRH09_10755, CRH09_12415.
2. Adenylyl sulfate <=> 3'-Phosphoadenylyl sulfate. ATP + Adenylyl sulfate <=> ADP + 3'-Phosphoadenylyl sulfate (R00509, EC 2.7.1.25). Catalysed by bifunctional enzyme CysN/CysC: cysC.
3. 3'-Phosphoadenylyl sulfate <=> Sulfite. Thioredoxin + 3'-Phosphoadenylyl sulfate <=> Thioredoxin disulfide + Sulfite + Adenosine 3',5'-bisphosphate (R02021, EC 1.8.4.8). Catalysed by phosphoadenosine phosphosulfate reductase: CRH09_10760.
